A KEGG organism pathway
Organism: Anoxybacillus sp. PDR2 (Prokaryotes > Bacteria > Bacilli > Anoxybacillus)
Genes are placed on KEGG's reference pathway by orthology. The organism may not use every step.

Reaction sequence 1
(1) D-Fructose 6-phosphate => D-Glucosamine 6-phosphate. L-Glutamine + D-Fructose 6-phosphate <=> L-Glutamate + D-Glucosamine 6-phosphate (R00768, EC 2.6.1.16). Catalysed by glutamine---fructose-6-phosphate transaminase (isomerizing): glmS (GRQ40_01045).
(2) D-Glucosamine 6-phosphate => alpha-D-Glucosamine 1-phosphate. alpha-D-Glucosamine 1-phosphate <=> D-Glucosamine 6-phosphate (R02060, EC 5.4.2.10). Catalysed by phosphoglucosamine mutase: GRQ40_01040.
(3) alpha-D-Glucosamine 1-phosphate => N-Acetyl-alpha-D-glucosamine 1-phosphate. Acetyl-CoA + alpha-D-Glucosamine 1-phosphate <=> CoA + N-Acetyl-alpha-D-glucosamine 1-phosphate (R05332, EC 2.3.1.157). Catalysed by bifunctional UDP-N-acetylglucosamine pyrophosphorylase / glucosamine-1-phosphate N-acetyltransferase: glmU (GRQ40_00305).
(4) N-Acetyl-alpha-D-glucosamine 1-phosphate => UDP-N-acetyl-alpha-D-glucosamine. UTP + N-Acetyl-alpha-D-glucosamine 1-phosphate <=> Diphosphate + UDP-N-acetyl-alpha-D-glucosamine (R00416, EC 2.7.7.23). Catalysed by bifunctional UDP-N-acetylglucosamine pyrophosphorylase / glucosamine-1-phosphate N-acetyltransferase: glmU.
(5) UDP-N-acetyl-alpha-D-glucosamine => UDP-N-acetyl-3-(1-carboxyvinyl)-D-glucosamine. Phosphoenolpyruvate + UDP-N-acetyl-alpha-D-glucosamine <=> UDP-N-acetyl-3-(1-carboxyvinyl)-D-glucosamine + Orthophosphate (R00660, EC 2.5.1.7). Catalysed by UDP-N-acetylglucosamine 1-carboxyvinyltransferase: murA (GRQ40_17500), GRQ40_17725.
(6) UDP-N-acetyl-3-(1-carboxyvinyl)-D-glucosamine => UDP-N-acetylmuramate. UDP-N-acetylmuramate + NAD+ <=> UDP-N-acetyl-3-(1-carboxyvinyl)-D-glucosamine + NADH + H+ (R03191, EC 1.3.1.98). Catalysed by UDP-N-acetylmuramate dehydrogenase: murB (GRQ40_06230). Alternatively: UDP-N-acetylmuramate + NADP+ <=> UDP-N-acetyl-3-(1-carboxyvinyl)-D-glucosamine + NADPH + H+ (R03192, EC 1.3.1.98). Catalysed by UDP-N-acetylmuramate dehydrogenase: murB.

Reaction sequence 2
(1) D-Glucose 1-phosphate => dTDP-glucose. dTTP + D-Glucose 1-phosphate <=> Diphosphate + dTDP-glucose (R02328, EC 2.7.7.24). Catalysed by glucose-1-phosphate thymidylyltransferase: GRQ40_16630.
(2) dTDP-glucose => dTDP-4-oxo-6-deoxy-D-glucose. dTDP-glucose <=> dTDP-4-oxo-6-deoxy-D-glucose + H2O (R06513, EC 4.2.1.46). Catalysed by dTDP-glucose 4,6-dehydratase: rfbB (GRQ40_16620).
(3) dTDP-4-oxo-6-deoxy-D-glucose <=> dTDP-4-dehydro-beta-L-rhamnose (R06514, EC 5.1.3.13). Catalysed by dTDP-4-dehydrorhamnose 3,5-epimerase: rfbC (GRQ40_16625).
(4) dTDP-4-dehydro-beta-L-rhamnose => dTDP-L-rhamnose. dTDP-L-rhamnose + NADP+ <=> dTDP-4-dehydro-beta-L-rhamnose + NADPH + H+ (R02777, EC 1.1.1.133). Catalysed by dTDP-4-dehydrorhamnose reductase: rfbD (GRQ40_16615).

Reaction sequence 3
(1) alpha-D-Glucose => alpha-D-Glucose 6-phosphate. ATP + alpha-D-Glucose <=> ADP + alpha-D-Glucose 6-phosphate (R01786, EC 2.7.1.2). Catalysed by glucokinase: GRQ40_12985.
(2) alpha-D-Glucose 6-phosphate => D-Glucose 1-phosphate. D-Glucose 1-phosphate <=> alpha-D-Glucose 6-phosphate (R00959, EC 5.4.2.2). Catalysed by phosphoglucomutase: GRQ40_03355.
(3) D-Glucose 1-phosphate => UDP-glucose. UTP + D-Glucose 1-phosphate <=> Diphosphate + UDP-glucose (R00289, EC 2.7.7.9). Catalysed by UTP--glucose-1-phosphate uridylyltransferase: galU (GRQ40_02075).

Reaction sequence 4
(1) D-Fructose 6-phosphate <=> D-Mannose 6-phosphate. D-Mannose 6-phosphate <=> D-Fructose 6-phosphate (R00772, EC 5.3.1.8). Catalysed by mannose-6-phosphate isomerase: manA (GRQ40_17400).
(2) D-Mannose 6-phosphate <=> D-Mannose 1-phosphate (R01818, EC 5.4.2.8). Catalysed by mannose-1-phosphate guanylyltransferase / phosphomannomutase: GRQ40_13035.
(3) D-Mannose 1-phosphate => GDP-mannose. GTP + D-Mannose 1-phosphate <=> Diphosphate + GDP-mannose (R00885, EC 2.7.7.13). Catalysed by mannose-1-phosphate guanylyltransferase / phosphomannomutase: GRQ40_13035.

Reaction sequence 5
(1) alpha-D-Galactose => alpha-D-Galactose 1-phosphate. ATP + alpha-D-Galactose <=> ADP + alpha-D-Galactose 1-phosphate (R01092, EC 2.7.1.6). Catalysed by galactokinase: GRQ40_11540.
(2) alpha-D-Galactose 1-phosphate => UDP-alpha-D-galactose. UDP-glucose + alpha-D-Galactose 1-phosphate <=> D-Glucose 1-phosphate + UDP-alpha-D-galactose (R00955, EC 2.7.7.12). Catalysed by UDPglucose--hexose-1-phosphate uridylyltransferase: galT (GRQ40_11530).

Reaction sequence 6
(1) UDP-glucose => UDP-glucuronate. UDP-glucose + H2O + 2 NAD+ <=> UDP-glucuronate + 2 NADH + 2 H+ (R00286, EC 1.1.1.22). Catalysed by UDPglucose 6-dehydrogenase: GRQ40_04380, GRQ40_17215.
(2) UDP-glucuronate <=> UDP-D-galacturonate (R01385, EC 5.1.3.6). Catalysed by UDP-glucuronate 4-epimerase: GRQ40_14255.

Reaction sequence 7
(1) UDP-N-acetyl-alpha-D-glucosamine <=> UDP-N-acetyl-D-mannosamine (R00420, EC 5.1.3.14). Catalysed by UDP-N-acetylglucosamine 2-epimerase (non-hydrolysing): GRQ40_17225.
(2) UDP-N-acetyl-D-mannosamine => UDP-N-acetyl-D-mannosaminouronate. UDP-N-acetyl-D-mannosamine + 2 NAD+ + H2O <=> UDP-N-acetyl-D-mannosaminouronate + 2 NADH + 2 H+ (R03317, EC 1.1.1.336). Catalysed by UDP-N-acetyl-D-mannosaminuronic acid dehydrogenase: GRQ40_17210.

Further reactions
* dTDP-4-oxo-6-deoxy-D-glucose => dTDP-4-amino-4,6-dideoxy-D-galactose. dTDP-4-amino-4,6-dideoxy-D-galactose + 2-Oxoglutarate <=> dTDP-4-oxo-6-deoxy-D-glucose + L-Glutamate (R04438, EC 2.6.1.59). Catalysed by dTDP-4-amino-4,6-dideoxygalactose transaminase: rffA (GRQ40_16635).
* UDP-glucose <=> UDP-alpha-D-galactose (R00291, EC 5.1.3.2). Catalysed by UDP-glucose 4-epimerase: galE (GRQ40_11535).
* D-Glucose 1-phosphate => ADP-glucose. ATP + D-Glucose 1-phosphate <=> Diphosphate + ADP-glucose (R00948, EC 2.7.7.27). Catalysed by glucose-1-phosphate adenylyltransferase: GRQ40_15185, GRQ40_15190.
* alpha-D-Glucose 6-phosphate <=> D-Fructose 6-phosphate (R13199, EC 5.3.1.9). Catalysed by glucose-6-phosphate isomerase: GRQ40_15380.
* D-Fructose => D-Fructose 6-phosphate. ATP + D-Fructose <=> ADP + D-Fructose 6-phosphate (R00760, EC 2.7.1.4). Catalysed by fructokinase: GRQ40_17335.

The pathway described above: Biosynthesis of nucleotide sugars - Anoxybacillus sp. PDR2
KEGG pathway and01250
Class: Pathway map

Modules complete in this genome
* UDP-Glc biosynthesis, Glc => UDP-Glc (M00549)
* UDP-Gal biosynthesis, Gal => UDP-Gal (M00554)
* dTDP-L-Rha biosynthesis, Glc-1P => dTDP-L-Rha (M00793)
* UDP-GlcNAc biosynthesis, prokaryotes, Fru-6P => UDP-GlcNAc (M00909)
* UDP-MurNAc biosynthesis, Fru-6P => UDP-MurNAc (M00995)
* UDP-GlcA/GalA biosynthesis, UDP-Glc => UDP-GlcA => UDP-GalA (M00999)
* UDP-ManNAcA biosynthesis, UDP-GlcNAc => UDP-ManNAcA (M01014)
* GDP-Man biosynthesis, Fru-6P => GDP-Man (M01000)
